One subsystem of Path2Models BMID000000142387, a genome-scale metabolic model of Spirochaeta africana (strain ATCC 700263 / DSM 8902 / Z-7692): 25 reactions and 16 genes.
The model assigns no subsystems; reactions are grouped by the KEGG pathway of their KEGG reaction, so a group may be only a fragment of its pathway. Arrows are two-way because the pipeline did not curate directions.

1. L-serine hydro-lyase [adding 1-C-(indol-3-yl)glycerol 3-phosphate; L-tryptophan and glyceraldehyde-3-phosphate-forming], EC 4.2.1.20
   H2O + D-glyceraldehyde 3-phosphate + L-tryptophan zwitterion <=> L-serine + (1S,2R)-1-C-(indol-3-yl)glycerol 3-phosphate(2-)  (intracellular)
   Genes: Spiaf_2367 or Spiaf_2547 or Spiaf_2548
   KEGG R02722

2. (1S,2R)-1-C-(indol-3-yl)glycerol 3-phosphate D-glyceraldehyde-3-phosphate-lyase, EC 4.1.2.8, 4.2.1.20
   indole + D-glyceraldehyde 3-phosphate <=> (1S,2R)-1-C-(indol-3-yl)glycerol 3-phosphate(2-)  (intracellular)
   Genes: Spiaf_2547
   KEGG R02340

3. 1-(2-Carboxyphenylamino)-1-deoxy-D-ribulose-5-phosphate carboxy-lyase(cyclizing), EC 4.1.1.48
   H(+) + 1-(2-carboxylatophenylamino)-1-deoxy-D-ribulose 5-phosphate(3-) <=> CO(2) + H2O + (1S,2R)-1-C-(indol-3-yl)glycerol 3-phosphate(2-)  (intracellular)
   Genes: Spiaf_2549
   KEGG R03508

4. L-serine hydro-lyase (adding indole; L-tryptophan-forming), EC 4.2.1.122, 4.2.1.20
   H2O + L-tryptophan zwitterion <=> indole + L-serine  (intracellular)
   Genes: Spiaf_2367 or Spiaf_2548 or Spiaf_2547
   KEGG R00674

5. L-tyrosine:2-oxoglutarate aminotransferase, EC 2.6.1.1, 2.6.1.5, 2.6.1.57, 2.6.1.9
   2-oxoglutarate + L-tyrosine zwitterion <=> 3-(4-hydroxyphenyl)pyruvate + L-glutamate  (intracellular)
   Genes: Spiaf_0973
   KEGG R00734

6. L-Tyrosine:oxygen oxidoreductase (deaminating), EC 1.4.3.2
   H(+) + H2O + dioxygen + L-tyrosine zwitterion <=> H(+) + NH4(+) + 3-(4-hydroxyphenyl)pyruvate + hydrogen peroxide  (intracellular)
   Genes: Spiaf_0973
   KEGG R00729

7. L-tyrosine:pyruvate aminotransferase, EC 2.6.1.58
   pyruvate + L-tyrosine zwitterion <=> 3-(4-hydroxyphenyl)pyruvate + L-alanine zwitterion  (intracellular)
   Genes: Spiaf_0973
   KEGG R09254

8. L-phenylalanine:pyruvate aminotransferase, EC 2.6.1.58
   pyruvate + L-phenylalanine <=> keto-phenylpyruvate + L-alanine zwitterion  (intracellular)
   Genes: Spiaf_0973
   KEGG R00692

9. L-Phenylalanine:2-oxoglutarate aminotransferase, EC 2.6.1.1, 2.6.1.24, 2.6.1.42, 2.6.1.5, 2.6.1.57, 2.6.1.58, 2.6.1.60, 2.6.1.7, 2.6.1.9
   2-oxoglutarate + L-phenylalanine <=> keto-phenylpyruvate + L-glutamate  (intracellular)
   Genes: Spiaf_0973
   KEGG R00694

10. Chorismate pyruvate-lyase (amino-accepting), EC 4.1.3.27
   H(+) + anthranilate + pyruvate + L-glutamate <=> chorismate(2-) + L-glutamine zwitterion  (intracellular)
   Genes: Spiaf_2550 or Spiaf_2551
   KEGG R00986

11. 5-O-(1-Carboxyvinyl)-3-phosphoshikimate phosphate-lyase (chorismate-forming), EC 4.2.3.5
   chorismate(2-) + phosphate <=> 5-O-(1-carboxylatovinyl)-3-phosphonatoshikimate  (intracellular)
   Genes: Spiaf_2857
   KEGG R01714

12. Phosphoenolpyruvate:3-phosphoshikimate 5-O-(1-carboxyvinyl)-transferase, EC 2.5.1.19
   3-phosphoshikimate + phosphoenolpyruvate <=> 5-O-(1-carboxylatovinyl)-3-phosphonatoshikimate + phosphate  (intracellular)
   Genes: Spiaf_2628
   KEGG R03460

13. chorismate pyruvate-lyase (amino-accepting; anthranilate-forming), EC 4.1.3.27
   H(+) + anthranilate + H2O + pyruvate <=> NH4(+) + chorismate(2-)  (intracellular)
   Genes: Spiaf_2550 or Spiaf_2551
   KEGG R00985

14. Chorismate pyruvatemutase, EC 5.4.99.5
   chorismate(2-) <=> prephenate  (intracellular)
   Genes: Spiaf_1492
   KEGG R01715

15. L-phenylalanine:NAD+ oxidoreductase (deaminating), EC 1.4.1.20, 1.4.1.9
   H2O + NAD(+) + L-phenylalanine <=> H(+) + NADH(2-) + NH4(+) + keto-phenylpyruvate  (intracellular)
   Genes: Spiaf_0973
   KEGG R00688

16. shikimate:NAD+ 3-oxidoreductase, EC 1.1.1.-, 1.1.1.25, 1.1.1.282
   H(+) + NADH(2-) + 3-Dehydroshikimate <=> shikimate + NAD(+)  (intracellular)
   Genes: Spiaf_2725
   KEGG R06847

17. ATP:shikimate 3-phosphotransferase, EC 2.7.1.71
   H(+) + 3-phosphoshikimate + ADP <=> ATP + shikimate  (intracellular)
   Genes: Spiaf_0348 or Spiaf_1814
   KEGG R02412

18. Shikimate:NADP+ 3-oxidoreductase, EC 1.1.1.25, 1.1.1.282
   H(+) + NADPH + 3-Dehydroshikimate <=> NADP(+) + shikimate  (intracellular)
   Genes: Spiaf_2725
   KEGG R02413

19. Shikimate:pyrroloquinoline-quinone 3-oxidoreductase, EC 1.1.5.8, 1.1.99.25
   3-Dehydroshikimate + pyrroloquinoline quinol(3-) <=> pyrroloquinoline quinone + shikimate  (intracellular)
   Genes: Spiaf_2725
   KEGG R02415

20. L-Phenylalanine:oxygen oxidoreductase (deaminating), EC 1.4.3.2
   H2O + dioxygen + L-phenylalanine <=> NH4(+) + keto-phenylpyruvate + hydrogen peroxide  (intracellular)
   Genes: Spiaf_0973
   KEGG R00689

21. Phosphoenolpyruvate:D-erythrose-4-phosphate C-(1-carboxyvinyl)transferase (phosphate hydrolysing, 2-carboxy-2-oxoethyl-forming), EC 2.5.1.54, 4.1.2.15
   H2O + D-erythrose 4-phosphate(2-) + phosphoenolpyruvate <=> 7-phospho-2-dehydro-3-deoxy-D-arabino-heptonate + phosphate  (intracellular)
   Genes: Spiaf_1264 or Spiaf_2052
   KEGG R01826

22. 2-Dehydro-3-deoxy-D-arabino-heptonate 7-phosphate phosphate-lyase (cyclyzing), EC 4.2.3.4, 4.6.1.3
   (-)-3-dehydroquinate + phosphate <=> 7-phospho-2-dehydro-3-deoxy-D-arabino-heptonate  (intracellular)
   Genes: Spiaf_2028
   KEGG R03083

23. N-(5-Phospho-D-ribosyl)anthranilate:pyrophosphate phosphoribosyl-transferase, EC 2.4.2.18
   anthranilate + 5-phosphoribosyl diphosphate <=> diphosphate(3-) + N-(5-phosphonato-beta-D-ribosyl)anthranilate  (intracellular)
   Genes: Spiaf_2550
   KEGG R01073

24. N-(5-Phospho-beta-D-ribosyl)anthranilate ketol-isomerase, EC 5.3.1.24
   N-(5-phosphonato-beta-D-ribosyl)anthranilate <=> 1-(2-carboxylatophenylamino)-1-deoxy-D-ribulose 5-phosphate(3-)  (intracellular)
   Genes: Spiaf_2549
   KEGG R03509

25. 3-Dehydroquinate hydro-lyase, EC 4.2.1.10
   H2O + 3-Dehydroshikimate <=> (-)-3-dehydroquinate  (intracellular)
   Genes: Spiaf_2725
   KEGG R03084

Subsystem: Phenylalanine, tyrosine and tryptophan biosynthesis